Path2Models BMID000000140502: Pantothenate and CoA biosynthesis
Organism: Streptococcus thermophilus (strain ATCC BAA-491 / LMD-9)
18 reactions and 26 genes.
The model assigns no subsystems; reactions are grouped by the KEGG pathway of their KEGG reaction, so a group may be only a fragment of its pathway. Arrows are two-way because the pipeline did not curate directions.

- H(+) + 2 pyruvate <-> CO(2) + 2-acetyllactate in the intracellular. pyruvate:pyruvate acetaldehydetransferase (decarboxylating) (EC 2.2.1.6, 4.1.3.18), encoded by STER_0940 or STER_1849 or STER_1850 or MetaCyc_GJ9F_940_MONOMER or MetaCyc_GJ9F_1849_MONOMER or MetaCyc_GJ9F_1850_MONOMER.
- H(+) + 2-acetyllactate + NADPH <-> NADP(+) + 2,3-dihydroxy-3-methylbutanoate in the intracellular. 2,3-Dihydroxy-3-methylbutanoate:NADP+ oxidoreductase (isomerizing) (EC 1.1.1.86), encoded by STER_1848 or MetaCyc_GJ9F_1848_MONOMER.
- 2,3-dihydroxy-3-methylbutanoate <-> H2O + 3-methyl-2-oxobutanoate in the intracellular. 2,3-Dihydroxy-3-methylbutanoate hydro-lyase (EC 4.2.1.9), encoded by STER_1566 or STER_1851 or MetaCyc_GJ9F_1566_MONOMER.
- 3-methyl-2-oxobutanoate + L-glutamate <-> L-valine zwitterion + 2-oxoglutarate in the intracellular. L-Valine:2-oxoglutarate aminotransferase (EC 2.6.1.42, 2.6.1.6), encoded by STER_0635 or STER_1600 or MetaCyc_GJ9F_635_MONOMER.
- (6R)-5,10-methylenetetrahydrofolate + H2O + 3-methyl-2-oxobutanoate <-> (6S)-5,6,7,8-tetrahydrofolate + 2-dehydropantoate in the intracellular. 5,10-Methylenetetrahydrofolate:3-methyl-2-oxobutanoate hydroxymethyltransferase (EC 2.1.2.11), no gene assigned.
- H(+) + NADPH + 2-dehydropantoate <-> NADP(+) + (R)-pantoate in the intracellular. (R)-Pantoate:NADP+ 2-oxidoreductase (EC 1.1.1.169), encoded by STER_0126 or MetaCyc_GJ9F_126_MONOMER.
- H(+) + diphosphate(3-) + AMP + (R)-pantothenate <-> beta-alanine zwitterion + ATP + (R)-pantoate in the intracellular. (R)-Pantoate:beta-alanine ligase (AMP-forming) (EC 6.3.2.1), no gene assigned.
- H(+) + N-[(R)-4-phosphonatopantothenoyl]-L-cysteinate <-> CO(2) + D-pantetheine 4'-phosphate in the intracellular. N-[(R)-4'-Phosphopantothenoyl]-L-cysteine carboxy-lyase (EC 4.1.1.36), encoded by MetaCyc_GJ9F_836_MONOMER.
- H(+) + D-pantetheine 4'-phosphate + ADP <-> pantetheine + ATP in the intracellular. ATP:pantothenate 4'-phosphotransferase (EC 2.7.1.33, 2.7.1.34), encoded by STER_0851.
- H(+) + ATP + D-pantetheine 4'-phosphate <-> diphosphate(3-) + 3'-dephospho-CoA(2-) in the intracellular. ATP:pantetheine-4'-phosphate adenylyltransferase (EC 2.7.7.3), encoded by STER_1613 or MetaCyc_GJ9F_1613_MONOMER.
- H(+) + CoA + ADP <-> ATP + 3'-dephospho-CoA(2-) in the intracellular. ATP:dephospho-CoA 3'-phosphotransferase (EC 2.7.1.24), encoded by STER_0670 or MetaCyc_GJ9F_670_MONOMER.
- H2O + 3'-dephospho-CoA(2-) <-> 2 H(+) + AMP + D-pantetheine 4'-phosphate in the intracellular. Dephospho-CoA nucleotidohydrolase (EC 3.6.1.9), encoded by STER_1613.
- H2O + holo-[acyl-carrier protein] <-> apo-[acyl-carrier protein] + D-pantetheine 4'-phosphate in the intracellular. [Acyl-carrier-protein] 4'-pantetheine-phosphohydrolase (EC 3.1.4.14), no gene assigned.
- CoA + apo-[acyl-carrier protein] <-> adenosine 3',5'-bisphosphate + holo-[acyl-carrier protein] in the intracellular. CoA:apo-[acyl-carrier-protein] pantetheinephosphotransferase (EC 2.7.8.-, 2.7.8.7), encoded by STER_1702 or MetaCyc_GJ9F_1702_MONOMER.
- H(+) + diphosphate(3-) + AMP + N-[(R)-4-phosphonatopantothenoyl]-L-cysteinate <-> ATP + (R)-4'-phosphopantothenate + L-cysteine zwitterion in the intracellular. (R)-4'-Phosphopantothenate:L-cysteine ligase (EC 6.3.2.5), encoded by STER_0836.
- (R)-4'-phosphopantothenate + L-cysteine zwitterion + CTP(3-) <-> H(+) + diphosphate(3-) + CMP + N-[(R)-4-phosphonatopantothenoyl]-L-cysteinate in the intracellular. (R)-4'-Phosphopantothenate:L-cysteine ligase (EC 6.3.2.5), encoded by STER_0836 or MetaCyc_GJ9F_836_MONOMER.
- H(+) + N-[(R)-4-phosphonatopantothenoyl]-L-cysteinate + ADP <-> ATP + N-[(R)-pantothenoyl]-L-cysteinate in the intracellular. ATP:pantothenate 4'-phosphotransferase (EC 2.7.1.33), encoded by STER_0851.
- H(+) + (R)-4'-phosphopantothenate + ADP <-> ATP + (R)-pantothenate in the intracellular. ATP:pantothenate 4'-phosphotransferase (EC 2.7.1.33), encoded by STER_0851 or MetaCyc_GJ9F_851_MONOMER.

Genes: STER_0635, STER_1600, MetaCyc_GJ9F_635_MONOMER, STER_1566, STER_1851, MetaCyc_GJ9F_1566_MONOMER, STER_0940, STER_1849, STER_1850, MetaCyc_GJ9F_940_MONOMER, MetaCyc_GJ9F_1849_MONOMER, MetaCyc_GJ9F_1850_MONOMER, STER_0670, MetaCyc_GJ9F_670_MONOMER, STER_1702, MetaCyc_GJ9F_1702_MONOMER, STER_0851, STER_0836, MetaCyc_GJ9F_836_MONOMER, MetaCyc_GJ9F_851_MONOMER, STER_0126, MetaCyc_GJ9F_126_MONOMER, STER_1848, MetaCyc_GJ9F_1848_MONOMER, STER_1613, MetaCyc_GJ9F_1613_MONOMER